One subsystem of 28091.9 (emmamglass/PATHGENN), a genome-scale metabolic model of Neisseria weaveri: 8 reactions and 9 genes.
The model file names no subsystems; reactions are grouped by the subsystem or pathway that their identifiers have in BiGG, VMH, KEGG or MetaCyc, so a group may be only a fragment of its pathway.
The model names genes by KEGG entries, such as lalw:BTM29_03550. These are probably homologs, not this organism's own genes.

1. Protein-N(pai)-phosphohistidine:sugar N(pai)-phosphotransferase, EC 2.7.1.69
   beta-D-Mannose + Protein N-pros-phosphohistidine <-> D-mannose-6-phosphate + Protein histidine  (cytosol)
   Genes: lalw:BTM29_03550 or nwe:SAMEA3174300_1405

2. D-Mannose 6-phosphate 1,6-phosphomutase, EC 5.4.2.8
   D-Mannose1-phosphate <-> D-mannose-6-phosphate  (cytosol)
   Genes: nwe:SAMEA3174300_0446

3. Protein-N(pai)-phosphohistidine:sugar N(pai)-phosphotransferase, EC 2.7.1.69
   D-Mannitol + Protein N-pros-phosphohistidine <-> 1-O-phosphonato-D-mannitol + Protein histidine  (cytosol)
   Genes: dat:HRM2_08670

4. Protein-N(pai)-phosphohistidine:sugar N(pai)-phosphotransferase, EC 2.7.1.69
   D-Fructose + Protein N-pros-phosphohistidine <-> D-fructose-1-phosphate + Protein histidine  (cytosol)
   Genes: tto:Thethe_01704

5. D-Fructose 1-phosphate D-glyceraldehyde-3-phosphate-lyase, EC 4.1.2.13
   D-fructose-1-phosphate <-> D-Glyceraldehyde + Glycerone-phosphate  (cytosol)
   Genes: nwe:SAMEA3174300_1780

6. beta-D-Fructan fructohydrolase, EC 3.2.1.80
   Levan + H2O <-> D-Fructose  (cytosol)
   Genes: marf:CJ739_2575

7. Mannose-1-Phosphate Guanylyltransferase, EC 2.7.7.13
   D-Mannose1-phosphate + GTP -> GDP-mannose + PPi  (cytosol)
   Genes: nio:NITINOP_3384

8. D-Allose-6-Phosphate Aldose-Ketose-Isomerase, EC 5.3.1.-
   D-Allose 6-phosphate <-> Allulose 6-phosphate  (cytosol)
   Genes: dca:Desca_2643

Subsystem: Fructose and mannose metabolism